Glutathione metabolism in Streptococcus pneumoniae 2009
Subsystem of AGORA2 Streptococcus pneumoniae 2009, a genome-scale metabolic model of Streptococcus pneumoniae 2009, version 2.01. It holds 5 reactions and 3 genes.

reaction | equation | compartment | EC | gene rule | PMID
AMPTASECG: Alanyl Aminopeptidase (Cys-Gly) | L-cysteinylglycine + H2O → L-cysteine + Glycine | cytosol | 3.4.11.1, 3.4.11.2, 3.4.11.23, 3.4.13.-, 3.4.13.18 | D058_RS23415 or D058_RS16260 | -
GLUCYS: Gamma-Glutamylcysteine Synthetase | ATP + L-cysteine + L-glutamate → ADP + gamma-L-Glutamyl-L-cysteine + H+ + phosphate | cytosol | 6.3.2.2 | - | -
GTHS: Glutathione Synthetase | ATP + gamma-L-Glutamyl-L-cysteine + Glycine → ADP + Reduced glutathione + H+ + phosphate | cytosol | 6.3.2.3 | - | -
GTHRD: glutathione disulfide reductase | 2 Reduced glutathione + NADP+ ⇌ Oxidized glutathione + H+ + NADPH | cytosol | 1.8.1.7 | D058_RS18955 | -
GGTA: Gamma-glutamyltransferase | L-cysteinylglycine + L-glutamate → Reduced glutathione + H2O | cytosol | 2.3.2.2 | - | -